One subsystem of Lactobacillus gallinarum strain An101 (Tjmoutinho/Lactobacillus), a genome-scale metabolic model of Lactobacillus gallinarum: 4 reactions and 3 genes.
The model file names no subsystems; reactions are grouped by the subsystem or pathway that their identifiers have in BiGG, VMH, KEGG or MetaCyc, so a group may be only a fragment of its pathway.

1. L-tyrosine carboxy-lyase (tyramine-forming), EC 4.1.1.25, 4.1.1.28
   H+ + L-Tyrosine => CO2 + Tyramine  (cytosol)
   Genes: 52242_._8_._peg_._403

2. 3,4-Dihydroxy-L-phenylalanine carboxy-lyase, EC 4.1.1.25, 4.1.1.28
   H+ + L-Dopa <=> CO2 + Dopamine  (cytosol)
   Genes: 52242_._8_._peg_._403

3. 4-Hydroxyphenylpyruvate:oxygen oxidoreductase (decarboxylating), EC 1.2.3.13
   O2 + 2 p-hydroxyphenylpyruvate <=> 2 CO2 + 2 4-Hydroxyphenylacetate  (cytosol)
   Genes: 52242_._8_._peg_._1708

4. 3,4-Dihydroxyphenylethyleneglycol:NAD+ oxidoreductase, EC 1.1.1.1
   NAD + 3,4-Dihydroxyphenylethyleneglycol <=> NADH + H+ + 3,4-Dihydroxymandelaldehyde  (cytosol)
   Genes: 52242_._8_._peg_._1250

Genes: 52242_._8_._peg_._403, 52242_._8_._peg_._1708, 52242_._8_._peg_._1250

Subsystem: Tyrosine metabolism